Glyoxylate and dicarboxylate metabolism in an organism or community that the file does not name
Subsystem of Photobacterium_sp_A22_bc66_testmultiplegenomes (TheMEMOLab/SalmonMicrobialGenomeAtlas_SMGA), a genome-scale metabolic model of an organism or community that the file does not name. It holds 11 reactions and 22 genes.

- (R)-3-hydroxybutanoyl-CoA(4-) + NADP+ <-> Acetoacetyl-CoA + H+ + NADPH in the cytosol. (R)-3-Hydroxybutanoyl-CoA:NADP+ oxidoreductase, encoded by Photobacterium_sp._A22_bc66__testmultiplegenomes.RAST.CDS.4896.
- Formate + NAD+ -> CO2 + NADH in the cytosol. Formate Dehydrogenase (EC 1.2.1.2), encoded by (Photobacterium_sp._A22_bc66__testmultiplegenomes.RAST.CDS.2154 or Photobacterium_sp._A22_bc66__testmultiplegenomes.RAST.CDS.2155) or (Photobacterium_sp._A22_bc66__testmultiplegenomes.RAST.CDS.3875 or Photobacterium_sp._A22_bc66__testmultiplegenomes.RAST.CDS.3816).
- Oxidized ferredoxin + 2 L-glutamate <-> 2-Oxoglutarate + Reduced ferredoxin + L-glutamine in the cytosol. glu-L[c]:ferredoxin oxidoreductase (transaminating), encoded by Photobacterium_sp._A22_bc66__testmultiplegenomes.RAST.CDS.5217.
- CoA + H+ + L-malate <-> Acetyl-CoA + glyoxylate + H2O in the cytosol. Glyoxylate synthase, reversible, encoded by Photobacterium_sp._A22_bc66__testmultiplegenomes.RAST.CDS.3278 or Photobacterium_sp._A22_bc66__testmultiplegenomes.RAST.CDS.1684.
- 2 glyoxylate + H+ -> 2-Hydroxy-3-oxopropanoate + CO2 in the cytosol. glyoxalate carboligase (EC 4.1.1.47), encoded by Photobacterium_sp._A22_bc66__testmultiplegenomes.RAST.CDS.1685.
- 3-hydroxypyruvate <-> 2-Hydroxy-3-oxopropanoate in the cytosol. hydroxypyruvate isomerase (EC 5.3.1.22), encoded by Photobacterium_sp._A22_bc66__testmultiplegenomes.RAST.CDS.1686.
- 2-Hydroxy-3-oxopropanoate + H+ + NADH -> D-glycerate + NAD+ in the cytosol. tartronate semialdehyde reductase irreversible, encoded by Photobacterium_sp._A22_bc66__testmultiplegenomes.RAST.CDS.1687 or Photobacterium_sp._A22_bc66__testmultiplegenomes.RAST.CDS.4215.
- ATP + D-glycerate -> D-Glycerate 2-phosphate + ADP + H+ in the cytosol. Glycerate Kinase (EC 2.7.1.165, 2.7.1.31), encoded by Photobacterium_sp._A22_bc66__testmultiplegenomes.RAST.CDS.1688.
- 2-Hydroxy-3-oxopropanoate + H+ + NADPH <-> D-glycerate + NADP+ in the cytosol. tartronate semialdehyde reductase, NADP, encoded by Photobacterium_sp._A22_bc66__testmultiplegenomes.RAST.CDS.4215 or Photobacterium_sp._A22_bc66__testmultiplegenomes.RAST.CDS.1687.
- glyoxylate + H2O + NAD+ -> 2 H+ + NADH + oxalate(2-) in the cytosol. Glyoxylate Oxidase, encoded by Photobacterium_sp._A22_bc66__testmultiplegenomes.RAST.CDS.448 or Photobacterium_sp._A22_bc66__testmultiplegenomes.RAST.CDS.2752 or Photobacterium_sp._A22_bc66__testmultiplegenomes.RAST.CDS.2753 or Photobacterium_sp._A22_bc66__testmultiplegenomes.RAST.CDS.2026 or Photobacterium_sp._A22_bc66__testmultiplegenomes.RAST.CDS.3925 or Photobacterium_sp._A22_bc66__testmultiplegenomes.RAST.CDS.5138.
- 2-phosphonatoglycolate(3-) + H2O -> glycolate + phosphate in the cytosol. Phosphoglycolate Phosphatase (EC 3.1.3.18), encoded by Photobacterium_sp._A22_bc66__testmultiplegenomes.RAST.CDS.625 or Photobacterium_sp._A22_bc66__testmultiplegenomes.RAST.CDS.1501 or Photobacterium_sp._A22_bc66__testmultiplegenomes.RAST.CDS.1501 or Photobacterium_sp._A22_bc66__testmultiplegenomes.RAST.CDS.2837.

Genes: Photobacterium_sp._A22_bc66__testmultiplegenomes.RAST.CDS.4896, Photobacterium_sp._A22_bc66__testmultiplegenomes.RAST.CDS.2154, Photobacterium_sp._A22_bc66__testmultiplegenomes.RAST.CDS.2155, Photobacterium_sp._A22_bc66__testmultiplegenomes.RAST.CDS.3875, Photobacterium_sp._A22_bc66__testmultiplegenomes.RAST.CDS.3816, Photobacterium_sp._A22_bc66__testmultiplegenomes.RAST.CDS.5217, Photobacterium_sp._A22_bc66__testmultiplegenomes.RAST.CDS.1685, Photobacterium_sp._A22_bc66__testmultiplegenomes.RAST.CDS.448, Photobacterium_sp._A22_bc66__testmultiplegenomes.RAST.CDS.2752, Photobacterium_sp._A22_bc66__testmultiplegenomes.RAST.CDS.2753, Photobacterium_sp._A22_bc66__testmultiplegenomes.RAST.CDS.2026, Photobacterium_sp._A22_bc66__testmultiplegenomes.RAST.CDS.3925, Photobacterium_sp._A22_bc66__testmultiplegenomes.RAST.CDS.5138, Photobacterium_sp._A22_bc66__testmultiplegenomes.RAST.CDS.3278, Photobacterium_sp._A22_bc66__testmultiplegenomes.RAST.CDS.1684, Photobacterium_sp._A22_bc66__testmultiplegenomes.RAST.CDS.1688, Photobacterium_sp._A22_bc66__testmultiplegenomes.RAST.CDS.1686, Photobacterium_sp._A22_bc66__testmultiplegenomes.RAST.CDS.625, Photobacterium_sp._A22_bc66__testmultiplegenomes.RAST.CDS.1501, Photobacterium_sp._A22_bc66__testmultiplegenomes.RAST.CDS.2837, Photobacterium_sp._A22_bc66__testmultiplegenomes.RAST.CDS.1687, Photobacterium_sp._A22_bc66__testmultiplegenomes.RAST.CDS.4215